Pyrimidine catabolism in Staphylococcus aureus subsp aureus 21283
Subsystem of AGORA2 Staphylococcus aureus subsp aureus 21283, a genome-scale metabolic model of Staphylococcus aureus subsp aureus 21283, version 2.01. It holds 10 reactions and 4 genes.

1. DCMP Deaminase, EC 3.5.4.12
   dCMP + Water + proton <-> dUMP + Ammonium  (cytosol)
   Genes: SA21283_RS16255

2. 5-Nucleotidase (dUMP), EC 3.1.3.5, 3.1.3.89
   dUMP + Water -> Deoxyuridine + hydrogenphosphate  (cytosol)
   Genes: SA21283_RS15190

3. 5-Nucleotidase (UMP), EC 3.1.3.5
   Water + UMP -> hydrogenphosphate + Uridine  (cytosol)
   Genes: SA21283_RS15190

4. Pyrimidine-Nucleoside Phosphorylase (Uracil), EC 2.4.2.2, 2.4.2.3
   hydrogenphosphate + Uridine <-> alpha-D-Ribose 1-phosphate + uracil  (cytosol)
   Genes: SA21283_RS06610

5. pyrimidine nucleoside phosphorylase cytosine, EC 2.4.2.2
   cytosine + alpha-D-Ribose 1-phosphate <-> Cytidine + hydrogenphosphate  (cytosol)
   Genes: SA21283_RS06610

6. Cytidine Deaminase, EC 3.5.4.5
   Cytidine + Water + proton -> Ammonium + Uridine  (cytosol)
   Genes: SA21283_RS04410

7. 5-Nucleotidase (dCMP), EC 3.1.3.5, 3.1.3.89
   dCMP + Water -> Deoxycytidine + hydrogenphosphate  (cytosol)
   Genes: SA21283_RS15190

8. Deoxycytidine Deaminase, EC 3.5.4.5
   Deoxycytidine + Water + proton -> Deoxyuridine + Ammonium  (cytosol)
   Genes: SA21283_RS04410

9. 5-Nucleotidase (CMP), EC 3.1.3.5, 3.1.3.91
   CMP + Water -> Cytidine + hydrogenphosphate  (cytosol)
   Genes: SA21283_RS15190

10. 5-Nucleotidase (dTMP), EC 3.1.3.35, 3.1.3.5, 3.1.3.89
   dTMP + Water -> hydrogenphosphate + Thymidine  (cytosol)
   Genes: SA21283_RS15190